AGORA2 Escherichia coli KTE237: genome-scale metabolic model of Escherichia coli KTE237 (version 2.01)
AGORA2 reconstructs the metabolism of human-associated microbes: drafts from KBase/ModelSEED refined with the DEMETER pipeline (Heinken et al. 2023, PMID 36658342).

The model has 3609 reactions, 3140 metabolites and 1433 genes. Metabolites by compartment: cytosol 2014, extracellular space 563, periplasm 563.

Subsystems (reactions, genes):
- Transport, periplasmatic: 1157, 0
- Exchange/demand reaction: 583, 113
- Glycerophospholipid metabolism: 204, 75
- Drug metabolism: 185, 4
- Fatty acid synthesis: 132, 13
- Nucleotide interconversion: 86, 75
- Arginine and proline metabolism: 44, 66
- Cell wall biosynthesis: 39, 37
- Reactions with no subsystem: 39, 18
- Xenobiotics metabolism: 37, 47
- Glycolysis/gluconeogenesis: 36, 68
- Pyruvate metabolism: 34, 72
- Phenylalanine metabolism: 34, 43
- Valine, leucine, and isoleucine metabolism: 31, 36
- Pentose and glucuronate interconversions: 30, 54
- Pentose phosphate pathway: 30, 46
- Fructose and mannose metabolism: 30, 57
- Lipopolysaccharide biosynthesis: 30, 32
- Methionine and cysteine metabolism: 29, 40
- Folate metabolism: 29, 34
- Ubiquinone and other terpenoid-quinone biosynthesis: 28, 19
- Citric acid cycle: 26, 40
- Starch and sucrose metabolism: 24, 31
- Glycine, serine, alanine, and threonine metabolism: 23, 44
- Flavonoid, isoflavonoid, and polyphenol metabolism: 23, 21
- Pyrimidine synthesis: 23, 22
- Lysine metabolism: 22, 25
- NAD metabolism: 22, 28
- Glyoxylate and dicarboxylate metabolism: 21, 44
- Fatty acid oxidation: 21, 22
- Vitamin B12 metabolism: 21, 16
- Terpenoid backbone biosynthesis: 20, 16
- Biotin metabolism: 19, 13
- Tryptophan metabolism: 18, 28
- Peptide metabolism: 18, 9
- Pyrimidine catabolism: 17, 21
- Purine catabolism: 17, 24
- Aminosugar metabolism: 17, 37
- Histidine metabolism: 17, 20
- Propanoate metabolism: 16, 30
- Miscellaneous: 16, 31
- Vitamin B2 metabolism: 16, 19
- Thiamine metabolism: 15, 22
- Galactose metabolism: 15, 24
- Vitamin B6 metabolism: 14, 18
- Sulfur metabolism: 14, 23
- CoA synthesis: 13, 11
- Purine synthesis: 13, 14
- Sphingolipid metabolism: 13, 8
- Alanine and aspartate metabolism: 13, 22
- Glutathione metabolism: 12, 22
- Glutamate metabolism: 12, 22
- Tyrosine metabolism: 9, 23
- Butanoate metabolism: 9, 10
- Urea cycle: 9, 21
- Heme synthesis: 9, 11
- Inositol phosphate metabolism: 9, 9
- Ascorbate and aldarate metabolism: 8, 12
- Beta-alanine metabolism: 8, 19
- N-glycan degradation: 8, 8
- Nitrogen metabolism: 7, 6
- Bile acid metabolism: 6, 2
- Plant polysaccharide degradation: 6, 5
- Nucleotide sugar metabolism: 6, 14
- Others: 6, 8
- Vitamin A metabolism: 6, 15
- Methane metabolism: 5, 6
- O-glycan degradation: 5, 2
- Unassigned: 5, 7
- Benzoate degradation: 4, 4
- Aminobenzoate degradation: 4, 7
- Nucleotide salvage pathway: 4, 6
- Phenylpropanoid biosynthesis: 4, 2
- Cholesterol metabolism: 4, 3
- Squalene and cholesterol synthesis: 4, 8
- Geraniol degradation: 4, 11
- Fluorobenzoate degradation: 3, 1
- Steroid metabolism: 3, 5
- Tetrahydrobiopterin metabolism: 3, 2
- Primary amine metabolism: 3, 4
- Fatty acid biosynthesis: 3, 2
- Taurine and hypotaurine metabolism: 3, 8
- ROS detoxification: 3, 11
- Zeatin biosynthesis: 2, 2
- Toluene degradation: 2, 3
- Atrazine degradation: 2, 2
- Oxidative phosphorylation: 2, 3
- Biosynthesis of siderophore group nonribosomal peptides: 2, 2
- Polyketide sugar unit biosynthesis: 2, 1
- Diterpenoid biosynthesis: 2, 1
- tRNA Charging: 2, 3
- Bile acid synthesis: 2, 12
- Histone phosphorylation: 2, 5
- Limonene and pinene degradation: 2, 3
- Naphthalene degradation: 2, 4
- CoA catabolism: 2, 3
- Isoquinoline alkaloid biosynthesis: 2, 2
- Carbon fixation pathways in prokaryotes: 1, 4
- Glycine, serine and threonine metabolism: 1, 1
- Transport, extracellular: 1, 0
- C5-branched dibasic acid metabolism: 1, 1
- Nicotine degradation: 1, 1
- Heparan sulfate degradation: 1, 1
- Glycosphingolipid metabolism: 1, 2
- Arachidonic acid metabolism: 1, 2
- D-Arginine and D-ornithine metabolism: 1, 2
- Cyanoamino acid metabolism: 1, 4
- Lipoate metabolism: 1, 2
- Carbon fixation in photosynthetic organisms: 1, 1
- Selenoamino acid metabolism: 1, 3